A KEGG organism pathway
Organism: Chlorobaculum limnaeum (Prokaryotes > Bacteria > Chlorobiota > Chlorobaculum)
Projected from a reference pathway through KEGG orthologs, so not all of it need apply to this organism.

Reaction sequence 1 (genes listed for only part of it)
Step 1: Acetyl-CoA <=> Pyruvate. 2 Reduced ferredoxin + Acetyl-CoA + CO2 + 2 H+ <=> 2 Oxidized ferredoxin + Pyruvate + CoA (R01196, EC 1.2.7.1, 1.2.7.11). Catalysed by 2-oxoglutarate/2-oxoacid ferredoxin oxidoreductase subunit alpha: BIU88_00620, BIU88_05585; 2-oxoglutarate/2-oxoacid ferredoxin oxidoreductase subunit beta: BIU88_00615, BIU88_05590; pyruvate-ferredoxin/flavodoxin oxidoreductase: BIU88_02550. Alternatively: Pyruvate + CoA + Oxidized flavodoxin <=> Acetyl-CoA + CO2 + Reduced flavodoxin (R10866, EC 1.2.8.1). Catalysed by pyruvate-ferredoxin/flavodoxin oxidoreductase: BIU88_02550.
Step 2: Pyruvate <=> Phosphoenolpyruvate. ATP + Pyruvate + Orthophosphate <=> AMP + Phosphoenolpyruvate + Diphosphate (R00206, EC 2.7.9.1). Catalysed by pyruvate, orthophosphate dikinase: BIU88_02275.
Step 3: Phosphoenolpyruvate <=> Oxaloacetate. Orthophosphate + Oxaloacetate <=> H2O + Phosphoenolpyruvate + CO2 (R00345, EC 4.1.1.31). Catalysed by phosphoenolpyruvate carboxylase: BIU88_02490.
* Alternative to steps 2-3: Pyruvate <=> Oxaloacetate. ATP + Pyruvate + HCO3- <=> ADP + Orthophosphate + Oxaloacetate (R00344, EC 6.4.1.1). Catalysed by pyruvate carboxylase subunit B: BIU88_06930.
Step 4: Oxaloacetate <=> (S)-Malate. (S)-Malate + NAD+ <=> Oxaloacetate + NADH + H+ (R00342, EC 1.1.1.37). Catalysed by malate dehydrogenase: BIU88_03150.
Step 5: (S)-Malate <=> Fumarate. (S)-Malate <=> Fumarate + H2O (R01082, EC 4.2.1.2). Catalysed by fumarate hydratase, class I: BIU88_06935.
Step 6: Fumarate <=> Succinate. Quinone + Succinate <=> Hydroquinone + Fumarate (R02164, EC 1.3.5.1). Catalysed by succinate dehydrogenase flavoprotein subunit: BIU88_10940, sdhA (BIU88_12390); succinate dehydrogenase iron-sulfur subunit: BIU88_10935, BIU88_12395; succinate dehydrogenase cytochrome b subunit: BIU88_10930, BIU88_12385.
Step 7: Succinate <=> Succinyl-CoA. ATP + Succinate + CoA <=> ADP + Orthophosphate + Succinyl-CoA (R00405, EC 6.2.1.5). Catalysed by succinyl-CoA synthetase alpha subunit: BIU88_01215; succinyl-CoA synthetase beta subunit: BIU88_09780.
Step 8: Succinyl-CoA <=> 2-Oxoglutarate. 2 Reduced ferredoxin + Succinyl-CoA + CO2 + 2 H+ <=> 2 Oxidized ferredoxin + 2-Oxoglutarate + CoA (R01197, EC 1.2.7.11, 1.2.7.3). Catalysed by 2-oxoglutarate/2-oxoacid ferredoxin oxidoreductase subunit alpha: BIU88_00620, BIU88_05585; 2-oxoglutarate/2-oxoacid ferredoxin oxidoreductase subunit beta: BIU88_00615, BIU88_05590.
Step 9: 2-Oxoglutarate <=> Isocitrate. Isocitrate + NADP+ <=> 2-Oxoglutarate + CO2 + NADPH + H+ (R00267, EC 1.1.1.42). Catalysed by isocitrate dehydrogenase: BIU88_01705.
Step 10: Isocitrate <=> cis-Aconitate. Isocitrate <=> cis-Aconitate + H2O (R01900, EC 4.2.1.3). Catalysed by aconitate hydratase 2 / 2-methylisocitrate dehydratase: BIU88_08500.
Step 11: cis-Aconitate <=> Citrate. Citrate <=> cis-Aconitate + H2O (R01325, EC 4.2.1.3). Catalysed by aconitate hydratase 2 / 2-methylisocitrate dehydratase: BIU88_08500.
Step 12: Citrate <=> (3S)-Citryl-CoA. Reaction R01322. No gene is listed for this step.
Step 13: (3S)-Citryl-CoA <=> Oxaloacetate + Acetyl-CoA. Reaction R00354. No gene is listed for this step.
* Alternative to steps 12-13: Citrate <=> Acetyl-CoA. ATP + Citrate + CoA <=> ADP + Orthophosphate + Acetyl-CoA + Oxaloacetate (R00352, EC 2.3.3.8). Catalysed by ATP-citrate lyase alpha-subunit: BIU88_05570; ATP-citrate lyase beta-subunit: BIU88_05565.

Reaction sequence 2
Step 1: beta-D-Glucose 6-phosphate <=> D-Glucono-1,5-lactone 6-phosphate. beta-D-Glucose 6-phosphate + NADP+ <=> D-Glucono-1,5-lactone 6-phosphate + NADPH + H+ (R02736, EC 1.1.1.363, 1.1.1.49). Catalysed by glucose-6-phosphate 1-dehydrogenase: BIU88_10200. Alternatively: beta-D-Glucose 6-phosphate + NAD+ <=> D-Glucono-1,5-lactone 6-phosphate + NADH + H+ (R10907, EC 1.1.1.363). Catalysed by glucose-6-phosphate 1-dehydrogenase: BIU88_10200.
Step 2: D-Glucono-1,5-lactone 6-phosphate <=> 6-Phospho-D-gluconate. D-Glucono-1,5-lactone 6-phosphate + H2O <=> 6-Phospho-D-gluconate (R02035, EC 3.1.1.31). Catalysed by 6-phosphogluconolactonase: BIU88_10180.
Step 3: 6-Phospho-D-gluconate <=> D-Ribulose 5-phosphate. 6-Phospho-D-gluconate + NADP+ <=> D-Ribulose 5-phosphate + CO2 + NADPH + H+ (R01528, EC 1.1.1.44). Catalysed by 6-phosphogluconate dehydrogenase: BIU88_10205. Alternatively: 6-Phospho-D-gluconate + NAD+ <=> D-Ribulose 5-phosphate + CO2 + NADH + H+ (R10221, EC 1.1.1.343). Catalysed by 6-phosphogluconate dehydrogenase: BIU88_10205.
Step 4: D-Ribulose 5-phosphate <=> D-Xylulose 5-phosphate (R01529, EC 5.1.3.1). Catalysed by ribulose-phosphate 3-epimerase: BIU88_02340.
Step 5: From the product of step 3: D-Ribulose 5-phosphate <=> D-Ribose 5-phosphate. D-Ribose 5-phosphate <=> D-Ribulose 5-phosphate (R01056, EC 5.3.1.6). Catalysed by ribose 5-phosphate isomerase B: BIU88_05860.
Step 6: D-Ribose 5-phosphate + D-Xylulose 5-phosphate <=> Sedoheptulose 7-phosphate + D-Glyceraldehyde 3-phosphate. Sedoheptulose 7-phosphate + D-Glyceraldehyde 3-phosphate <=> D-Ribose 5-phosphate + D-Xylulose 5-phosphate (R01641, EC 2.2.1.1). Catalysed by transketolase: BIU88_06290, BIU88_07095, BIU88_10175.
Step 7: Sedoheptulose 7-phosphate + D-Glyceraldehyde 3-phosphate <=> D-Erythrose 4-phosphate + D-Fructose 6-phosphate (R08575, EC 2.2.1.2). Catalysed by transaldolase: BIU88_12420.
Step 8: D-Erythrose 4-phosphate + D-Xylulose 5-phosphate <=> D-Fructose 6-phosphate + D-Glyceraldehyde 3-phosphate. D-Fructose 6-phosphate + D-Glyceraldehyde 3-phosphate <=> D-Erythrose 4-phosphate + D-Xylulose 5-phosphate (R01067, EC 2.2.1.1). Catalysed by transketolase: BIU88_06290, BIU88_07095, BIU88_10175.
Step 9: D-Fructose 6-phosphate <=> alpha-D-Glucose 6-phosphate. alpha-D-Glucose 6-phosphate <=> D-Fructose 6-phosphate (R13199, EC 5.3.1.9). Catalysed by glucose-6-phosphate isomerase: BIU88_06155.
Step 10: alpha-D-Glucose 6-phosphate <=> beta-D-Glucose 6-phosphate (R02739, EC 5.3.1.9). Catalysed by glucose-6-phosphate isomerase: BIU88_06155.

Reaction sequence 3
Step 1: Sulfate <=> Adenylyl sulfate. ATP + Sulfate <=> Diphosphate + Adenylyl sulfate (R00529, EC 2.7.7.4). Catalysed by sulfate adenylyltransferase: BIU88_06795.
Step 2: Adenylyl sulfate <=> Sulfite. AMP + Sulfite + FAD <=> Adenylyl sulfate + FADH2 (R08553, EC 1.8.99.2). Catalysed by adenylylsulfate reductase, subunit A: BIU88_06785; adenylylsulfate reductase, subunit B: BIU88_06790.
Step 3: Sulfite <=> Protein-trisulfide. Protein-trisulfide + NAD+ + 3 H2O <=> Protein dithiol + Sulfite + NADH + H+ (R00861, EC 1.8.1.22). Catalysed by dissimilatory sulfite reductase alpha subunit: BIU88_06840; dissimilatory sulfite reductase beta subunit: BIU88_06835, BIU88_11280; dissimilatory sulfite reductase flavoprotein subunit: BIU88_06830, BIU88_11275.
Step 4: Protein-trisulfide <=> Hydrogen sulfide. Hydrogen sulfide + Protein dithiol + 2 p-Benzoquinone <=> Protein-trisulfide + 2 Hydroquinone (R13227, EC 1.8.5.10). Catalysed by [DsrC]-trisulfide reductase subunit M: BIU88_11260; [DsrC]-trisulfide reductase subunit K: BIU88_11255; [DsrC]-trisulfide reductase subunit O: BIU88_11245; [DsrC]-trisulfide reductase subunit P: BIU88_11240.

Reaction sequence 4 (genes listed for only part of it)
Step 1: CO2 + D-Ribulose 1,5-bisphosphate <=> 3-Phospho-D-glycerate. D-Ribulose 1,5-bisphosphate + CO2 + H2O <=> 2 3-Phospho-D-glycerate (R00024, EC 4.1.1.39). Catalysed by ribulose-bisphosphate carboxylase large chain: BIU88_02105.
Step 2: 3-Phospho-D-glycerate <=> 3-Phospho-D-glyceroyl phosphate. ATP + 3-Phospho-D-glycerate <=> ADP + 3-Phospho-D-glyceroyl phosphate (R01512, EC 2.7.2.3). Catalysed by phosphoglycerate kinase: BIU88_12640.
Step 3: 3-Phospho-D-glyceroyl phosphate <=> D-Glyceraldehyde 3-phosphate. D-Glyceraldehyde 3-phosphate + Orthophosphate + NAD+ <=> 3-Phospho-D-glyceroyl phosphate + NADH + H+ (R01061, EC 1.2.1.12). Catalysed by glyceraldehyde 3-phosphate dehydrogenase (phosphorylating): BIU88_03275.
Step 4: D-Glyceraldehyde 3-phosphate <=> Glycerone phosphate (R01015, EC 5.3.1.1). Catalysed by triosephosphate isomerase (TIM): BIU88_03470.
Step 5: D-Glyceraldehyde 3-phosphate + Glycerone phosphate <=> D-Fructose 1,6-bisphosphate. D-Fructose 1,6-bisphosphate <=> Glycerone phosphate + D-Glyceraldehyde 3-phosphate (R01068, EC 4.1.2.13). Catalysed by fructose-bisphosphate aldolase, class II: BIU88_05845.
Step 6: D-Fructose 1,6-bisphosphate <=> D-Fructose 6-phosphate. D-Fructose 1,6-bisphosphate + H2O <=> D-Fructose 6-phosphate + Orthophosphate (R00762, EC 3.1.3.11). Catalysed by fructose-1,6-bisphosphatase I: BIU88_01770.
Step 7: D-Fructose 6-phosphate + D-Glyceraldehyde 3-phosphate <=> D-Erythrose 4-phosphate + D-Xylulose 5-phosphate. Reaction R01067 (BIU88_06290, BIU88_07095, BIU88_10175), as in step 8 of reaction sequence 2.
Step 8: D-Erythrose 4-phosphate + Glycerone phosphate <=> Sedoheptulose 1,7-bisphosphate. Sedoheptulose 1,7-bisphosphate <=> Glycerone phosphate + D-Erythrose 4-phosphate (R01829, EC 4.1.2.13). Catalysed by fructose-bisphosphate aldolase, class II: BIU88_05845.
Step 9: From the product of step 7: D-Erythrose 4-phosphate + D-Fructose 6-phosphate <=> Sedoheptulose 7-phosphate + D-Glyceraldehyde 3-phosphate. Reaction R08575 (BIU88_12420), as in step 7 of reaction sequence 2.
Step 10: From the product of step 8: Sedoheptulose 1,7-bisphosphate <=> Sedoheptulose 7-phosphate. Reaction R01845. No gene is listed for this step.
Step 11: Sedoheptulose 7-phosphate + D-Glyceraldehyde 3-phosphate <=> D-Ribose 5-phosphate + D-Xylulose 5-phosphate. Reaction R01641 (BIU88_06290, BIU88_07095, BIU88_10175), as in step 6 of reaction sequence 2.
Step 12: D-Ribose 5-phosphate <=> D-Ribulose 5-phosphate. Reaction R01056 (BIU88_05860), as in step 5 of reaction sequence 2.
Step 13: From the product of step 11: D-Xylulose 5-phosphate <=> D-Ribulose 5-phosphate. Reaction R01529 (BIU88_02340), as in step 4 of reaction sequence 2.
Step 14: D-Ribulose 5-phosphate <=> D-Ribulose 1,5-bisphosphate. Reaction R01523. No gene is listed for this step.

Further reactions
* Acetyl-CoA <=> Malonyl-CoA. ATP + Acetyl-CoA + HCO3- <=> ADP + Orthophosphate + Malonyl-CoA (R00742, EC 6.4.1.2). Catalysed by acetyl-CoA carboxylase, biotin carboxylase subunit: BIU88_00590; acetyl-CoA carboxylase carboxyl transferase subunit alpha: BIU88_00610; acetyl-CoA carboxylase carboxyl transferase subunit beta: BIU88_02915; acetyl-CoA carboxylase biotin carboxyl carrier protein: BIU88_00595.
* (S)-Methylmalonyl-CoA <=> (R)-Methylmalonyl-CoA. (R)-Methylmalonyl-CoA <=> (S)-Methylmalonyl-CoA (R02765, EC 5.1.99.1). Catalysed by methylmalonyl-CoA/ethylmalonyl-CoA epimerase: BIU88_07125.
* (R)-Methylmalonyl-CoA <=> Succinyl-CoA (R00833, EC 5.4.99.2). Catalysed by methylmalonyl-CoA mutase: BIU88_07135, BIU88_07140.
* (2S)-Ethylmalonyl-CoA <=> (2R)-Ethylmalonyl-CoA (R09979, EC 5.1.99.1). Catalysed by methylmalonyl-CoA/ethylmalonyl-CoA epimerase: BIU88_07125.
* Oxaloacetate + Acetyl-CoA <=> Citrate. Citrate + CoA <=> Acetyl-CoA + H2O + Oxaloacetate (R00351, EC 2.3.3.1). Catalysed by citrate synthase: BIU88_09920.
* Isocitrate <=> Oxalosuccinate. Isocitrate + NADP+ <=> Oxalosuccinate + NADPH + H+ (R01899, EC 1.1.1.42). Catalysed by isocitrate dehydrogenase: BIU88_01705.
* Oxalosuccinate <=> 2-Oxoglutarate. Oxalosuccinate <=> 2-Oxoglutarate + CO2 (R00268, EC 1.1.1.42). Catalysed by isocitrate dehydrogenase: BIU88_01705.
* 2-Oxoglutarate <=> L-Glutamate. L-Glutamate + NADP+ + H2O <=> 2-Oxoglutarate + Ammonia + NADPH + H+ (R00248, EC 1.4.1.13, 1.4.1.3). Catalysed by glutamate dehydrogenase (NAD(P)+): BIU88_10845; glutamate synthase (NADPH) large chain: BIU88_09750; glutamate synthase (NADPH) small chain: BIU88_09030, BIU88_09745.
* 5-Oxopentanoate <=> Glutarate. 5-Oxopentanoate + NAD+ + H2O <=> Glutarate + NADH + H+ (R02401, EC 1.2.1.20). Catalysed by succinate-semialdehyde dehydrogenase / glutarate-semialdehyde dehydrogenase: BIU88_02810.
* Glycine <=> L-Serine. 5,10-Methylenetetrahydrofolate + Glycine + H2O <=> Tetrahydrofolate + L-Serine (R00945, EC 2.1.2.1). Catalysed by glycine hydroxymethyltransferase: glyA (BIU88_02730).
* 2-Phospho-D-glycerate <=> Phosphoenolpyruvate. 2-Phospho-D-glycerate <=> Phosphoenolpyruvate + H2O (R00658, EC 4.2.1.11). Catalysed by enolase 1/2/3: BIU88_00320.
* Phenylacetic acid <=> Phenylacetyl-CoA. ATP + Phenylacetic acid + CoA <=> AMP + Diphosphate + Phenylacetyl-CoA (R02539, EC 6.2.1.30). Catalysed by phenylacetate-CoA ligase: BIU88_00135.
* Coenzyme M 7-mercaptoheptanoylthreonine-phosphate heterodisulfide <=> Coenzyme B + Coenzyme M. Coenzyme B + Coenzyme M + 2 Oxidized ferredoxin <=> Coenzyme M 7-mercaptoheptanoylthreonine-phosphate heterodisulfide + 2 Reduced ferredoxin + 2 H+ (R11931, EC 1.8.7.3). Catalysed by heterodisulfide reductase subunit A2: BIU88_04785; heterodisulfide reductase subunit B2: BIU88_04790.
* Coenzyme M 7-mercaptoheptanoylthreonine-phosphate heterodisulfide <=> Coenzyme B + Coenzyme M. Coenzyme B + Coenzyme M + 2 Coenzyme F420 + 2 Reduced ferredoxin + 2 H+ <=> Coenzyme M 7-mercaptoheptanoylthreonine-phosphate heterodisulfide + 2 Reduced coenzyme F420 + 2 Oxidized ferredoxin (R11928, EC 1.8.98.4). Catalysed by heterodisulfide reductase subunit A2: BIU88_04785; heterodisulfide reductase subunit B2: BIU88_04790.
* Coenzyme M 7-mercaptoheptanoylthreonine-phosphate heterodisulfide <=> Coenzyme B + Coenzyme M. Coenzyme B + Coenzyme M + 2 Reduced ferredoxin + 2 H+ <=> Coenzyme M 7-mercaptoheptanoylthreonine-phosphate heterodisulfide + 2 Oxidized ferredoxin + 2 Hydrogen (R11943, EC 1.8.98.5). Catalysed by heterodisulfide reductase subunit A2: BIU88_04785; heterodisulfide reductase subunit B2: BIU88_04790; F420-non-reducing hydrogenase iron-sulfur subunit: BIU88_04780.
* Coenzyme M 7-mercaptoheptanoylthreonine-phosphate heterodisulfide <=> Coenzyme B + Coenzyme M. Coenzyme B + Coenzyme M + 2 Reduced ferredoxin + 2 CO2 + 2 H+ <=> Coenzyme M 7-mercaptoheptanoylthreonine-phosphate heterodisulfide + 2 Oxidized ferredoxin + 2 Formate (R11944, EC 1.8.98.6). Catalysed by heterodisulfide reductase subunit A2: BIU88_04785; heterodisulfide reductase subunit B2: BIU88_04790; F420-non-reducing hydrogenase iron-sulfur subunit: BIU88_04780.
* Acetate <=> Acetyl phosphate. ATP + Acetate <=> ADP + Acetyl phosphate (R00315, EC 2.7.2.1). Catalysed by acetate kinase: BIU88_03035.
* Acetate <=> Acetyl-CoA. ATP + Acetate + CoA <=> AMP + Diphosphate + Acetyl-CoA (R00235, EC 6.2.1.1). Catalysed by acetyl-CoA synthetase: BIU88_02420.
* 10-Formyltetrahydrofolate <=> 5,10-Methenyltetrahydrofolate. 5,10-Methenyltetrahydrofolate + H2O <=> 10-Formyltetrahydrofolate + H+ (R01655, EC 3.5.4.9). Catalysed by methylenetetrahydrofolate dehydrogenase (NADP+) / methenyltetrahydrofolate cyclohydrolase: BIU88_07535.
* 5,10-Methenyltetrahydrofolate <=> 5,10-Methylenetetrahydrofolate. 5,10-Methylenetetrahydrofolate + NADP+ <=> 5,10-Methenyltetrahydrofolate + NADPH (R01220, EC 1.5.1.5). Catalysed by methylenetetrahydrofolate dehydrogenase (NADP+) / methenyltetrahydrofolate cyclohydrolase: BIU88_07535.
* 5,10-Methylenetetrahydrofolate <=> 5-Methyltetrahydrofolate. 5-Methyltetrahydrofolate + NAD+ <=> 5,10-Methylenetetrahydrofolate + NADH + H+ (R07168, EC 1.5.1.54). Catalysed by methylenetetrahydrofolate reductase (NADH): BIU88_03950.
* (2R)-3-Sulfolactate <=> 3-Sulfopyruvate. (2R)-3-Sulfolactate + NAD+ <=> 3-Sulfopyruvate + NADH + H+ (R07136, EC 1.1.1.37). Catalysed by malate dehydrogenase: BIU88_03150.
* L-Aspartate <=> 4-Phospho-L-aspartate. ATP + L-Aspartate <=> ADP + 4-Phospho-L-aspartate (R00480, EC 2.7.2.4). Catalysed by aspartate kinase: BIU88_11570; bifunctional aspartokinase / homoserine dehydrogenase 1: BIU88_10885.
* 4-Phospho-L-aspartate <=> L-Aspartate 4-semialdehyde. L-Aspartate 4-semialdehyde + Orthophosphate + NADP+ <=> 4-Phospho-L-aspartate + NADPH + H+ (R02291, EC 1.2.1.11). Catalysed by aspartate-semialdehyde dehydrogenase: BIU88_10470.
* D-Fructose 6-phosphate <=> D-Fructose 1,6-bisphosphate. ATP + D-Fructose 6-phosphate <=> ADP + D-Fructose 1,6-bisphosphate (R00756, EC 2.7.1.11). Catalysed by 6-phosphofructokinase 1: BIU88_02675; ATP-dependent phosphofructokinase / diphosphate-dependent phosphofructokinase: BIU88_01110.
* Thiosulfate <=> Tetrathionate. 2 Thiosulfate + Decylubiquinone <=> Tetrathionate + Decylubiquinol (R07177, EC 1.8.5.2). Catalysed by thiosulfate dehydrogenase (quinone) large subunit: BIU88_05145.
* Thiosulfate <=> Sulfate. Thiosulfate + 5 H2O + 8 Ferricytochrome c <=> 2 Sulfate + 8 Ferrocytochrome c + 10 H+ (R10151). Catalysed by L-cysteine S-thiosulfotransferase: BIU88_05985; L-cysteine S-thiosulfotransferase: BIU88_06000; S-sulfosulfanyl-L-cysteine sulfohydrolase: BIU88_05975; sulfur-oxidizing protein SoxY: BIU88_05995; sulfur-oxidizing protein SoxZ: BIU88_05990.
* Hydrogen sulfide <=> Sulfur. Hydrogen sulfide + 2 Ferricytochrome c <=> Sulfur + 2 Ferrocytochrome c + 2 H+ (R09499, EC 1.8.2.3). Catalysed by sulfide dehydrogenase [flavocytochrome c] flavoprotein chain: BIU88_06005, BIU88_11150; cytochrome subunit of sulfide dehydrogenase: BIU88_11145.
* (Z)-But-2-ene-1,2,3-tricarboxylate <=> (2S,3R)-3-Hydroxybutane-1,2,3-tricarboxylate. (2S,3R)-3-Hydroxybutane-1,2,3-tricarboxylate <=> (Z)-But-2-ene-1,2,3-tricarboxylate + H2O (R04425, EC 4.2.1.99). Catalysed by aconitate hydratase 2 / 2-methylisocitrate dehydratase: BIU88_08500.
* Acetaldehyde <=> Acetate. Acetaldehyde + NAD+ + H2O <=> Acetate + NADH + H+ (R00710, EC 1.2.1.3). Catalysed by aldehyde dehydrogenase (NAD+): BIU88_10235.
* Acetylene <=> Ethylene. Acetylene + Reduced ferredoxin + 2 H+ + ATP + H2O <=> Ethylene + Oxidized ferredoxin + ADP + Orthophosphate (R05496, EC 1.18.6.1). Catalysed by nitrogenase molybdenum-iron protein alpha chain: BIU88_03085; nitrogenase iron protein NifH: BIU88_03100; nitrogenase molybdenum-iron protein beta chain: BIU88_03080.
* Pyruvate <=> Acetyl-CoA. Pyruvate + CoA + NAD+ <=> Acetyl-CoA + CO2 + NADH + H+ (R00209, EC 1.2.1.104). Catalysed by dihydrolipoyl dehydrogenase: BIU88_04405.
* Succinate semialdehyde <=> Succinate. Succinate semialdehyde + NAD+ + H2O <=> Succinate + NADH + H+ (R00713, EC 1.2.1.16). Catalysed by succinate-semialdehyde dehydrogenase / glutarate-semialdehyde dehydrogenase: BIU88_02810.
* Succinate semialdehyde <=> Succinate. Succinate semialdehyde + NADP+ + H2O <=> Succinate + NADPH + H+ (R00714, EC 1.2.1.16, 1.2.1.79). Catalysed by succinate-semialdehyde dehydrogenase / glutarate-semialdehyde dehydrogenase: BIU88_02810.
* Oxaloacetate <=> Phosphoenolpyruvate. GTP + Oxaloacetate <=> GDP + Phosphoenolpyruvate + CO2 (R00431, EC 4.1.1.32). Catalysed by phosphoenolpyruvate carboxykinase (GTP): BIU88_11180.
* Oxaloacetate <=> Phosphoenolpyruvate. ITP + Oxaloacetate <=> IDP + Phosphoenolpyruvate + CO2 (R00726, EC 4.1.1.32). Catalysed by phosphoenolpyruvate carboxykinase (GTP): BIU88_11180.
* L-Glutamate <=> L-Glutamine. 2 L-Glutamate + NADP+ <=> L-Glutamine + 2-Oxoglutarate + NADPH + H+ (R00114, EC 1.4.1.13). Catalysed by glutamate synthase (NADPH) large chain: BIU88_09750; glutamate synthase (NADPH) small chain: BIU88_09030, BIU88_09745.
* L-Glutamate <=> 2-Oxoglutarate. L-Glutamate + NAD+ + H2O <=> 2-Oxoglutarate + Ammonia + NADH + H+ (R00243, EC 1.4.1.3). Catalysed by glutamate dehydrogenase (NAD(P)+): BIU88_10845.
* 2-Oxoglutarate <=> Succinyl-CoA. 2-Oxoglutarate + CoA + NAD+ <=> Succinyl-CoA + CO2 + NADH + H+ (R08549, EC 1.2.1.105). Catalysed by dihydrolipoyl dehydrogenase: BIU88_04405.
* L-Glutamate <=> L-Glutamyl-tRNA(Glu). tRNA(Glu) + L-Glutamate + ATP <=> L-Glutamyl-tRNA(Glu) + Diphosphate + AMP (R05578, EC 6.1.1.17). Catalysed by glutamyl-tRNA synthetase: BIU88_01380.
* L-Glutamyl-tRNA(Glu) <=> (S)-4-Amino-5-oxopentanoate. L-Glutamyl-tRNA(Glu) + NADPH + H+ <=> (S)-4-Amino-5-oxopentanoate + tRNA(Glu) + NADP+ (R04109, EC 1.2.1.70). Catalysed by glutamyl-tRNA reductase: BIU88_03585.
* (S)-4-Amino-5-oxopentanoate <=> 5-Aminolevulinate. 5-Aminolevulinate <=> (S)-4-Amino-5-oxopentanoate (R02272, EC 5.4.3.8). Catalysed by glutamate-1-semialdehyde 2,1-aminomutase: BIU88_11695.
* 5-Aminolevulinate <=> Porphobilinogen. 2 5-Aminolevulinate <=> Porphobilinogen + 2 H2O (R00036, EC 4.2.1.24). Catalysed by porphobilinogen synthase: BIU88_03560.
* Porphobilinogen <=> Hydroxymethylbilane. 4 Porphobilinogen + H2O <=> Hydroxymethylbilane + 4 Ammonia (R00084, EC 2.5.1.61). Catalysed by hydroxymethylbilane synthase: BIU88_03580.
* Hydroxymethylbilane <=> Uroporphyrinogen III. Hydroxymethylbilane <=> Uroporphyrinogen III + H2O (R03165, EC 4.2.1.75). Catalysed by uroporphyrinogen-III synthase: BIU88_03575; uroporphyrinogen III methyltransferase / synthase: BIU88_11230.
* Uroporphyrinogen III <=> Precorrin 2. 2 S-Adenosyl-L-methionine + Uroporphyrinogen III <=> 2 S-Adenosyl-L-homocysteine + Precorrin 2 (R03194, EC 2.1.1.107). Catalysed by uroporphyrin-III C-methyltransferase: BIU88_09265; uroporphyrinogen III methyltransferase / synthase: BIU88_11230.
* D-Fructose 6-phosphate <=> D-Erythrose 4-phosphate. D-Fructose 6-phosphate + Orthophosphate <=> Acetyl phosphate + D-Erythrose 4-phosphate + H2O (R00761, EC 4.1.2.22). Catalysed by xylulose-5-phosphate/fructose-6-phosphate phosphoketolase: BIU88_03030.
* D-Fructose 6-phosphate <=> D-Fructose 1,6-bisphosphate. Diphosphate + D-Fructose 6-phosphate <=> Orthophosphate + D-Fructose 1,6-bisphosphate (R00764, EC 2.7.1.90). Catalysed by ATP-dependent phosphofructokinase / diphosphate-dependent phosphofructokinase: BIU88_01110.
* D-Ribose 5-phosphate <=> 5-Phospho-alpha-D-ribose 1-diphosphate. ATP + D-Ribose 5-phosphate <=> AMP + 5-Phospho-alpha-D-ribose 1-diphosphate (R01049, EC 2.7.6.1). Catalysed by ribose-phosphate pyrophosphokinase: BIU88_03980.
* L-Serine <=> O-Acetyl-L-serine. L-Serine + Acetyl-CoA <=> O-Acetyl-L-serine + CoA (R00586, EC 2.3.1.30). Catalysed by serine O-acetyltransferase: BIU88_03525, BIU88_08570, BIU88_08605.
* Hydrogen sulfide + O-Acetyl-L-serine <=> Acetate + L-Cysteine. O-Acetyl-L-serine + Hydrogen sulfide <=> L-Cysteine + Acetate (R00897, EC 2.5.1.47). Catalysed by cysteine synthase: BIU88_07645.
* L-Serine <=> 5,10-Methylenetetrahydromethanopterin. L-Serine + 5,6,7,8-Tetrahydromethanopterin <=> 5,10-Methylenetetrahydromethanopterin + Glycine + H2O (R09099, EC 2.1.2.1). Catalysed by glycine hydroxymethyltransferase: glyA.
* 2-Phospho-D-glycerate <=> 3-Phospho-D-glycerate (R01518, EC 5.4.2.11). Catalysed by 2,3-bisphosphoglycerate-dependent phosphoglycerate mutase: gpmA (BIU88_09755).
* alpha-D-Glucose 6-phosphate <=> beta-D-Fructose 6-phosphate (R02740, EC 5.3.1.9). Catalysed by glucose-6-phosphate isomerase: BIU88_06155.
* 3-Fumarylpyruvate <=> Fumarate + Pyruvate. 3-Fumarylpyruvate + H2O <=> Fumarate + Pyruvate (R01085, EC 3.7.1.20). Catalysed by fumarylpyruvate hydrolase: BIU88_05885.
* L-Aspartate 4-semialdehyde <=> (2S,4S)-4-Hydroxy-2,3,4,5-tetrahydrodipicolinate. L-Aspartate 4-semialdehyde + Pyruvate <=> (2S,4S)-4-Hydroxy-2,3,4,5-tetrahydrodipicolinate + H2O (R10147, EC 4.3.3.7). Catalysed by 4-hydroxy-tetrahydrodipicolinate synthase: BIU88_02570.
* Ammonia <=> L-Glutamine. ATP + L-Glutamate + Ammonia <=> ADP + Orthophosphate + L-Glutamine (R00253, EC 6.3.1.2). Catalysed by glutamine synthetase: BIU88_03685.
* 3'-Phosphoadenylyl sulfate <=> Adenylyl sulfate. 3'-Phosphoadenylyl sulfate + H2O <=> Adenylyl sulfate + Orthophosphate (R00508, EC 3.1.3.7). Catalysed by 3'(2'), 5'-bisphosphate nucleotidase: BIU88_08230; bifunctional oligoribonuclease and PAP phosphatase NrnA: BIU88_05175.
* O-Succinyl-L-homoserine + Hydrogen sulfide <=> L-Homocysteine + Succinate (R01288, EC 2.5.1.48). Catalysed by cystathionine gamma-synthase: BIU88_07610.
* Hydrogen sulfide <=> Polysulfide. n Hydrogen sulfide + n Quinone <=> Polysulfide + n Hydroquinone (R10152, EC 1.8.5.4). Catalysed by sulfide:quinone oxidoreductase: BIU88_00165, BIU88_05580, BIU88_05955.
* Nitrogen <=> Ammonia. 16 ATP + Nitrogen + 8 Reduced ferredoxin + 8 H+ + 16 H2O <=> 16 Orthophosphate + 16 ADP + 8 Oxidized ferredoxin + 2 Ammonia + Hydrogen (R05185, EC 1.18.6.1). Catalysed by nitrogenase molybdenum-iron protein alpha chain: BIU88_03085; nitrogenase iron protein NifH: BIU88_03100; nitrogenase molybdenum-iron protein beta chain: BIU88_03080.
* UDP-glucose <=> UDP-glucuronate. UDP-glucose + H2O + 2 NAD+ <=> UDP-glucuronate + 2 NADH + 2 H+ (R00286, EC 1.1.1.22). Catalysed by UDPglucose 6-dehydrogenase: BIU88_05195.
* Trithionate <=> HSO3-. Trithionate + HO- + NAD+ + 2 H2O <=> 3 HSO3- + NADH + H+ (R00295, EC 1.8.1.22). Catalysed by dissimilatory sulfite reductase alpha subunit: BIU88_06840; dissimilatory sulfite reductase beta subunit: BIU88_06835, BIU88_11280; dissimilatory sulfite reductase flavoprotein subunit: BIU88_06830, BIU88_11275.
* O-Phospho-L-serine <=> L-Serine. O-Phospho-L-serine + H2O <=> L-Serine + Orthophosphate (R00582, EC 3.1.3.3). Catalysed by phosphoserine phosphatase: BIU88_00645.
* Ethanol <=> Acetaldehyde. Ethanol + NAD+ <=> Acetaldehyde + NADH + H+ (R00754, EC 1.1.1.1). Catalysed by alcohol dehydrogenase, propanol-preferring: BIU88_04570.
* D-Fructose 1-phosphate <=> Glycerone phosphate. D-Fructose 1-phosphate <=> Glycerone phosphate + D-Glyceraldehyde (R02568, EC 4.1.2.13). Catalysed by fructose-bisphosphate aldolase, class II: BIU88_05845.
* D-Glucose 1-phosphate <=> alpha-D-Glucose. D-Glucose 1-phosphate + H2O <=> alpha-D-Glucose + Orthophosphate (R00947, EC 3.1.3.10). Catalysed by glucose-1-phosphatase: BIU88_10670.
* beta-D-Glucose <=> D-Glucono-1,5-lactone. beta-D-Glucose + NAD+ <=> D-Glucono-1,5-lactone + NADH + H+ (R01520, EC 1.1.1.47). Catalysed by glucose 1-dehydrogenase: BIU88_02110.
* beta-D-Glucose <=> D-Glucono-1,5-lactone. beta-D-Glucose + NADP+ <=> D-Glucono-1,5-lactone + NADPH + H+ (R01521, EC 1.1.1.47). Catalysed by glucose 1-dehydrogenase: BIU88_02110.
* beta-D-Glucose <=> beta-D-Glucose 6-phosphate. ATP + beta-D-Glucose <=> ADP + beta-D-Glucose 6-phosphate (R01600, EC 2.7.1.2). Catalysed by glucokinase: BIU88_10775.
* alpha-D-Glucose <=> alpha-D-Glucose 6-phosphate. ATP + alpha-D-Glucose <=> ADP + alpha-D-Glucose 6-phosphate (R01786, EC 2.7.1.2). Catalysed by glucokinase: BIU88_10775.
* Benzoyl phosphate <=> Benzoate. Benzoyl phosphate + H2O <=> Benzoate + Orthophosphate (R01421, EC 3.6.1.7). Catalysed by acylphosphatase: BIU88_00210.
* L-Homoserine <=> O-Phospho-L-homoserine. ATP + L-Homoserine <=> ADP + O-Phospho-L-homoserine (R01771, EC 2.7.1.39). Catalysed by homoserine kinase: BIU88_10900.
* O-Phospho-L-homoserine <=> L-Threonine. O-Phospho-L-homoserine + H2O <=> L-Threonine + Orthophosphate (R01466, EC 4.2.3.1). Catalysed by threonine synthase: BIU88_10905.
* L-Homoserine <=> L-Aspartate 4-semialdehyde. L-Homoserine + NAD+ <=> L-Aspartate 4-semialdehyde + NADH + H+ (R01773, EC 1.1.1.3). Catalysed by bifunctional aspartokinase / homoserine dehydrogenase 1: BIU88_10885.
* L-Homoserine <=> L-Aspartate 4-semialdehyde. L-Homoserine + NADP+ <=> L-Aspartate 4-semialdehyde + NADPH + H+ (R01775, EC 1.1.1.3). Catalysed by bifunctional aspartokinase / homoserine dehydrogenase 1: BIU88_10885.
* L-Homoserine <=> O-Succinyl-L-homoserine. Succinyl-CoA + L-Homoserine <=> CoA + O-Succinyl-L-homoserine (R01777, EC 2.3.1.46). Catalysed by homoserine O-acetyltransferase/O-succinyltransferase: BIU88_07975.
* LL-2,6-Diaminoheptanedioate <=> meso-2,6-Diaminoheptanedioate (R02735, EC 5.1.1.7). Catalysed by diaminopimelate epimerase: BIU88_10830.
* meso-2,6-Diaminoheptanedioate <=> L-Lysine. meso-2,6-Diaminoheptanedioate <=> L-Lysine + CO2 (R00451, EC 4.1.1.20). Catalysed by diaminopimelate decarboxylase: BIU88_03935.
* D-Fructose <=> D-Fructose 1-phosphate. Protein N(pi)-phospho-L-histidine + D-Fructose <=> Protein histidine + D-Fructose 1-phosphate (R03232, EC 2.7.1.202). Catalysed by fructose PTS system EIIA component: BIU88_01035.
* D-Allose 6-phosphate <=> D-Allulose 6-phosphate (R09030, EC 5.3.1.6). Catalysed by ribose 5-phosphate isomerase B: BIU88_05860.
* 2,3,4,5-Tetrahydrodipicolinate <=> (2S,4S)-4-Hydroxy-2,3,4,5-tetrahydrodipicolinate. 2,3,4,5-Tetrahydrodipicolinate + NAD+ + H2O <=> (2S,4S)-4-Hydroxy-2,3,4,5-tetrahydrodipicolinate + NADH + H+ (R04198, EC 1.17.1.8). Catalysed by 4-hydroxy-tetrahydrodipicolinate reductase: BIU88_10040.
* 2,3,4,5-Tetrahydrodipicolinate <=> (2S,4S)-4-Hydroxy-2,3,4,5-tetrahydrodipicolinate. 2,3,4,5-Tetrahydrodipicolinate + NADP+ + H2O <=> (2S,4S)-4-Hydroxy-2,3,4,5-tetrahydrodipicolinate + NADPH + H+ (R04199, EC 1.17.1.8). Catalysed by 4-hydroxy-tetrahydrodipicolinate reductase: BIU88_10040.
* 2,3,4,5-Tetrahydrodipicolinate <=> N-Succinyl-2-L-amino-6-oxoheptanedioate. Succinyl-CoA + 2,3,4,5-Tetrahydrodipicolinate + H2O <=> CoA + N-Succinyl-2-L-amino-6-oxoheptanedioate (R04365, EC 2.3.1.117). Catalysed by 2,3,4,5-tetrahydropyridine-2,6-dicarboxylate N-succinyltransferase: BIU88_11325.
* N-Succinyl-LL-2,6-diaminoheptanedioate <=> N-Succinyl-2-L-amino-6-oxoheptanedioate. N-Succinyl-LL-2,6-diaminoheptanedioate + 2-Oxoglutarate <=> N-Succinyl-2-L-amino-6-oxoheptanedioate + L-Glutamate (R04475, EC 2.6.1.17). Catalysed by acetylornithine/N-succinyldiaminopimelate aminotransferase: BIU88_09850.
* Chloroacetaldehyde <=> Chloroacetic acid. Chloroacetaldehyde + NAD+ + H2O <=> Chloroacetic acid + NADH + H+ (R05286, EC 1.2.1.3). Catalysed by aldehyde dehydrogenase (NAD+): BIU88_10235.
* trans-3-Chloro-2-propene-1-ol <=> trans-3-Chloroallyl aldehyde. trans-3-Chloro-2-propene-1-ol + NAD+ <=> trans-3-Chloroallyl aldehyde + NADH + H+ (R05233, EC 1.1.1.1). Catalysed by alcohol dehydrogenase, propanol-preferring: BIU88_04570.
* trans-3-Chloroallyl aldehyde <=> trans-3-Chloroacrylic acid. trans-3-Chloroallyl aldehyde + H2O <=> trans-3-Chloroacrylic acid + 2 H+ (R05237, EC 1.2.1.3). Catalysed by aldehyde dehydrogenase (NAD+): BIU88_10235.
* cis-3-Chloro-2-propene-1-ol <=> cis-3-Chloroallyl aldehyde. cis-3-Chloro-2-propene-1-ol + NAD+ <=> cis-3-Chloroallyl aldehyde + NADH + H+ (R05234, EC 1.1.1.1). Catalysed by alcohol dehydrogenase, propanol-preferring: BIU88_04570.
* cis-3-Chloroallyl aldehyde <=> cis-3-Chloroacrylic acid. cis-3-Chloroallyl aldehyde + H2O <=> cis-3-Chloroacrylic acid + 2 H+ (R05238, EC 1.2.1.3). Catalysed by aldehyde dehydrogenase (NAD+): BIU88_10235.
* 1-Hydroxymethylnaphthalene <=> 1-Naphthaldehyde. 1-Hydroxymethylnaphthalene + NAD+ <=> 1-Naphthaldehyde + NADH + H+ (R06917, EC 1.1.1.1). Catalysed by alcohol dehydrogenase, propanol-preferring: BIU88_04570.
* (2-Naphthyl)methanol <=> 2-Naphthaldehyde. (2-Naphthyl)methanol + NAD+ <=> 2-Naphthaldehyde + NADH + H+ (R06927, EC 1.1.1.1). Catalysed by alcohol dehydrogenase, propanol-preferring: BIU88_04570.
* 2,4-Diamino-6-nitrotoluene <=> 2,4-Diamino-6-hydroxylaminotoluene (R08034, EC 1.12.99.6). Catalysed by hydrogenase large subunit: BIU88_07235; hydrogenase small subunit: BIU88_07240.
* 2,4-Diamino-6-hydroxylaminotoluene <=> 2,4,6-Triaminotoluene (R08035, EC 1.8.1.22). Catalysed by dissimilatory sulfite reductase alpha subunit: BIU88_06840; dissimilatory sulfite reductase beta subunit: BIU88_06835, BIU88_11280; dissimilatory sulfite reductase flavoprotein subunit: BIU88_06830, BIU88_11275.

Name of this pathway: Microbial metabolism in diverse environments - Chlorobaculum limnaeum
KEGG pathway clz01120
Class: Pathway map

Modules complete in this genome
* Pentose phosphate pathway (Pentose phosphate cycle) (M00004)
* Pentose phosphate pathway, oxidative phase, glucose-6P => ribulose-5P (M00006)
* Pentose phosphate pathway, non-oxidative phase, fructose-6P => ribose-5P (M00007)
* Reductive citrate cycle (Arnon-Buchanan cycle) (M00173)
* Sulfur oxidation, SOX system, thiosulfate => sulfate (M00595)
* Dissimilatory sulfate reduction, sulfate => H2S (M00596)
* CAM (Crassulacean acid metabolism), dark (M00168)
* Nitrogen fixation, nitrogen => ammonia (M00175)
* Sulfide oxidation, sulfide => sulfur (M00985)
